A KEGG organism pathway
Organism: Streptomyces sp. CCM_MD2014 (Prokaryotes > Bacteria > Actinomycetota > Streptomyces) (part 7 of 9)
Projected from a reference pathway through KEGG orthologs, so not all of it need apply to this organism.

Further reactions:
  Prunasin <=> Amygdalin. Prunasin + D-Glucose <=> Amygdalin + H2O (R02985, EC 3.2.1.21). Catalysed by beta-glucosidase: NI25_00980, NI25_05390, NI25_10855; beta-glucosidase: NI25_05355, NI25_24860, NI25_26380, NI25_33885, NI25_35965.
  Quercetin <=> Isoquercitrin. Isoquercitrin + H2O <=> Quercetin + beta-D-Glucose (R13065, EC 3.2.1.21). Catalysed by beta-glucosidase: NI25_00980, NI25_05390, NI25_10855; beta-glucosidase: NI25_05355, NI25_24860, NI25_26380, NI25_33885, NI25_35965.
  4-Coumaryl alcohol <=> p-Hydroxyphenyl lignin (R04007, EC 1.11.1.21). Catalysed by catalase-peroxidase: NI25_01350.
  Coniferyl alcohol <=> Guaiacyl lignin (R02596, EC 1.11.1.21). Catalysed by catalase-peroxidase: NI25_01350.
  Sinapyl alcohol <=> Syringyl lignin (R03919, EC 1.11.1.21). Catalysed by catalase-peroxidase: NI25_01350.
  Itaconate <=> Itaconyl-CoA. ATP + Itaconate + CoA <=> ADP + Orthophosphate + Itaconyl-CoA (R02404, EC 6.2.1.5). Catalysed by succinyl-CoA synthetase alpha subunit: NI25_05470, NI25_14885; succinyl-CoA synthetase beta subunit: NI25_05475, NI25_14890.
  Itaconate <=> Itaconyl-CoA. Succinyl-CoA + Itaconate <=> Succinate + Itaconyl-CoA (R02407, EC 2.8.3.-). Catalysed by itaconate CoA-transferase: NI25_23140.
  2-Deoxy-5-keto-D-gluconic acid 6-phosphate <=> 2-Deoxy-5-keto-D-gluconic acid. 2-Deoxy-5-keto-D-gluconic acid + ATP <=> 2-Deoxy-5-keto-D-gluconic acid 6-phosphate + ADP (R05661, EC 2.7.1.92). Catalysed by 5-dehydro-2-deoxygluconokinase: NI25_04290.
  D-Fructose 6-phosphate <=> D-Fructose 1,6-bisphosphate. Diphosphate + D-Fructose 6-phosphate <=> Orthophosphate + D-Fructose 1,6-bisphosphate (R00764, EC 2.7.1.90). Catalysed by ATP-dependent phosphofructokinase / diphosphate-dependent phosphofructokinase: NI25_12125, NI25_28580, NI25_33180.
  GTP <=> Guanosine 3'-diphosphate 5'-triphosphate. ATP + GTP <=> AMP + Guanosine 3'-diphosphate 5'-triphosphate (R00429, EC 2.7.6.5). Catalysed by GTP diphosphokinase / guanosine-3',5'-bis(diphosphate) 3'-diphosphatase: NI25_10250, NI25_31650.
  Guanosine 3'-diphosphate 5'-triphosphate <=> Guanosine 3',5'-bis(diphosphate). Guanosine 3'-diphosphate 5'-triphosphate + H2O <=> Guanosine 3',5'-bis(diphosphate) + Orthophosphate (R03409, EC 3.6.1.11, 3.6.1.40). Catalysed by exopolyphosphatase / guanosine-5'-triphosphate,3'-diphosphate pyrophosphatase: NI25_02445, NI25_16890, NI25_23325.
  Guanosine 3',5'-bis(diphosphate) <=> GDP. Guanosine 3',5'-bis(diphosphate) + H2O <=> GDP + Diphosphate (R00336, EC 3.1.7.2). Catalysed by GTP diphosphokinase / guanosine-3',5'-bis(diphosphate) 3'-diphosphatase: NI25_10250, NI25_31650.
  GDP <=> GTP. GTP + Pyruvate <=> GDP + Phosphoenolpyruvate (R00430, EC 2.7.1.40). Catalysed by pyruvate kinase: NI25_12140, NI25_29095.
  GTP <=> 3',5'-Cyclic GMP. GTP <=> 3',5'-Cyclic GMP + Diphosphate (R00434, EC 4.6.1.1). Catalysed by adenylate cyclase: NI25_14270.
  Guanine <=> GMP. GMP + Diphosphate <=> Guanine + 5-Phospho-alpha-D-ribose 1-diphosphate (R01229, EC 2.4.2.8). Catalysed by hypoxanthine phosphoribosyltransferase: NI25_17160.
  Xanthine <=> Xanthosine 5'-phosphate. Xanthosine 5'-phosphate + Diphosphate <=> Xanthine + 5-Phospho-alpha-D-ribose 1-diphosphate (R02142, EC 2.4.2.8). Catalysed by hypoxanthine phosphoribosyltransferase: NI25_17160.
  Xanthosine 5'-phosphate <=> Xanthosine. Xanthosine 5'-phosphate + H2O <=> Xanthosine + Orthophosphate (R02719, EC 3.1.3.5). Catalysed by 5'-nucleotidase: NI25_21140; 5'-nucleotidase: NI25_24570.
  Xanthosine <=> Xanthine. Xanthosine + Orthophosphate <=> Xanthine + alpha-D-Ribose 1-phosphate (R02297, EC 2.4.2.1). Catalysed by purine-nucleoside phosphorylase: NI25_14320.
  dGTP <=> dGMP. dGTP + H2O <=> dGMP + Diphosphate (R01855, EC 3.6.1.-). Catalysed by XTP/dITP diphosphohydrolase: NI25_24240.
  dGTP <=> Deoxyguanosine. dGTP + H2O <=> Deoxyguanosine + Triphosphate (R01856, EC 3.1.5.1). Catalysed by dGTPase: NI25_26650.
  Deoxyguanosine <=> dGMP. dGMP + H2O <=> Deoxyguanosine + Orthophosphate (R01968, EC 3.1.3.5). Catalysed by 5'-nucleotidase: NI25_21140; 5'-nucleotidase: NI25_24570.
  Deoxyguanosine <=> Guanine. Deoxyguanosine + Orthophosphate <=> Guanine + 2-Deoxy-D-ribose 1-phosphate (R01969, EC 2.4.2.1). Catalysed by purine-nucleoside phosphorylase: NI25_14320.
  Tetrahydrofolate <=> 10-Formyltetrahydrofolate. 10-Formyltetrahydrofolate + H2O <=> Formate + Tetrahydrofolate (R00944, EC 3.5.1.10). Catalysed by formyltetrahydrofolate deformylase: purU (NI25_22265).
  Folinic acid <=> 5,10-Methenyltetrahydrofolate. ATP + Folinic acid + H+ <=> ADP + Orthophosphate + 5,10-Methenyltetrahydrofolate (R02301, EC 6.3.3.2). Catalysed by 5-formyltetrahydrofolate cyclo-ligase: NI25_22795.
  Tetrahydrofolate <=> 10-Formyltetrahydrofolate. L-Methionyl-tRNA + 10-Formyltetrahydrofolate <=> Tetrahydrofolate + N-Formylmethionyl-tRNA (R03940, EC 2.1.2.9). Catalysed by methionyl-tRNA formyltransferase: NI25_01115, NI25_31845.
  Tetrahydrofolate <=> 5,10-Methenyltetrahydrofolate. 5'-Phosphoribosylglycinamide + 5,10-Methenyltetrahydrofolate + H2O <=> 5'-Phosphoribosyl-N-formylglycinamide + Tetrahydrofolate (R04326, EC 2.1.2.2). Catalysed by phosphoribosylglycinamide formyltransferase 1: NI25_14865.
  Thiosulfate <=> Sulfite. Thiosulfate + Cyanide ion <=> Sulfite + Thiocyanate (R01931, EC 2.8.1.1). Catalysed by thiosulfate/3-mercaptopyruvate sulfurtransferase: NI25_09955, NI25_21200.
  Adenylyl sulfate <=> P1,P4-Bis(5'-adenosyl)tetraphosphate. Adenylyl sulfate + ATP <=> Sulfate + P1,P4-Bis(5'-adenosyl)tetraphosphate (R01618, EC 2.7.7.53). Catalysed by ATP adenylyltransferase: NI25_31565.
  AMP <=> Adenosine. ATP + Adenosine <=> ADP + AMP (R00185, EC 2.7.1.20). Catalysed by adenosine kinase: NI25_28385.
  Adenosine <=> Adenine. Adenosine + Orthophosphate <=> Adenine + alpha-D-Ribose 1-phosphate (R01561, EC 2.4.2.1). Catalysed by purine-nucleoside phosphorylase: NI25_14320; purine-nucleoside/S-methyl-5'-thioadenosine phosphorylase / adenosine deaminase: NI25_28770.
  AMP <=> Adenine. AMP + Diphosphate <=> Adenine + 5-Phospho-alpha-D-ribose 1-diphosphate (R00190, EC 2.4.2.7). Catalysed by adenine phosphoribosyltransferase: NI25_31645.
  P1,P4-Bis(5'-adenosyl)tetraphosphate <=> ADP. ADP + ATP <=> Orthophosphate + P1,P4-Bis(5'-adenosyl)tetraphosphate (R00126, EC 2.7.7.53). Catalysed by ATP adenylyltransferase: NI25_31565.
  ATP <=> 3',5'-Cyclic AMP. ATP <=> 3',5'-Cyclic AMP + Diphosphate (R00089, EC 4.6.1.1). Catalysed by adenylate cyclase: NI25_14270.
  3',5'-Cyclic AMP <=> AMP. 3',5'-Cyclic AMP + H2O <=> AMP (R00191, EC 3.1.4.53). Catalysed by 3',5'-cyclic-AMP phosphodiesterase: NI25_08990.
  dATP <=> dADP. dATP + Pyruvate <=> dADP + Phosphoenolpyruvate (R01138, EC 2.7.1.40). Catalysed by pyruvate kinase: NI25_12140, NI25_29095.
  dADP <=> dAMP. ATP + dAMP <=> ADP + dADP (R01547, EC 2.7.4.3). Catalysed by adenylate kinase: NI25_15330.
  dAMP <=> Deoxyadenosine. dAMP + H2O <=> Deoxyadenosine + Orthophosphate (R02088, EC 3.1.3.5). Catalysed by 5'-nucleotidase: NI25_21140; 5'-nucleotidase: NI25_24570.
  Deoxyadenosine <=> Deoxyinosine. Deoxyadenosine + H2O <=> Deoxyinosine + Ammonia (R02556, EC 3.5.4.4). Catalysed by adenosine deaminase: NI25_14460, NI25_15815, NI25_34675.
  Deoxyadenosine <=> Adenine. Deoxyadenosine + Orthophosphate <=> Adenine + 2-Deoxy-D-ribose 1-phosphate (R02557, EC 2.4.2.1). Catalysed by purine-nucleoside phosphorylase: NI25_14320.
  Methanesulfonic acid <=> Sulfite. Methanesulfonic acid + Reduced FMN + Oxygen <=> FMN + Sulfite + H2O + Formaldehyde (R10206, EC 1.14.14.34, 1.14.14.5). Catalysed by FMN reductase: NI25_16615, NI25_34655; alkanesulfonate monooxygenase: NI25_26810.
  L-Methionine <=> Methanethiol. L-Methionine + H2O <=> Methanethiol + Ammonia + 2-Oxobutanoate (R00654, EC 4.4.1.11). Catalysed by methionine-gamma-lyase: NI25_32730.
  Cob(I)yrinate a,c diamide <=> Adenosyl cobyrinate a,c diamide. Cob(I)yrinate a,c diamide + ATP <=> Adenosyl cobyrinate a,c diamide + Triphosphate (R05220, EC 2.5.1.17). Catalysed by cob(I)alamin adenosyltransferase: NI25_12330; cob(I)alamin adenosyltransferase: NI25_29955.
  1-(5'-Phosphoribosyl)-5-amino-4-imidazolecarboxamide <=> 5-Amino-4-imidazolecarboxyamide. 1-(5'-Phosphoribosyl)-5-amino-4-imidazolecarboxamide + Diphosphate <=> 5-Amino-4-imidazolecarboxyamide + 5-Phospho-alpha-D-ribose 1-diphosphate (R04378, EC 2.4.2.7). Catalysed by adenine phosphoribosyltransferase: NI25_31645.
  Hypoxanthine <=> Deoxyinosine. Deoxyinosine + Orthophosphate <=> Hypoxanthine + 2-Deoxy-D-ribose 1-phosphate (R02748, EC 2.4.2.1). Catalysed by purine-nucleoside phosphorylase: NI25_14320.
  IMP <=> Hypoxanthine. IMP + Diphosphate <=> Hypoxanthine + 5-Phospho-alpha-D-ribose 1-diphosphate (R01132, EC 2.4.2.8). Catalysed by hypoxanthine phosphoribosyltransferase: NI25_17160.
  IMP <=> GMP. IMP + Ammonia + NADP+ <=> GMP + NADPH + H+ (R01134, EC 1.7.1.7). Catalysed by GMP reductase: NI25_31900.
  Dimethylallyl diphosphate <=> tRNA containing 6-isopentenyladenosine. Dimethylallyl diphosphate + tRNA adenine <=> Diphosphate + tRNA containing 6-isopentenyladenosine (R01122, EC 2.5.1.75). Catalysed by tRNA dimethylallyltransferase: NI25_10265.
  3-Methyl-2-oxobutanoic acid <=> L-Valine. L-Valine + Pyruvate <=> 3-Methyl-2-oxobutanoic acid + L-Alanine (R01215, EC 2.6.1.66). Catalysed by alanine-synthesizing transaminase: NI25_08255, NI25_14015.
  3-Methyl-2-oxobutanoic acid <=> L-Valine. L-Valine + H2O + NAD+ <=> 3-Methyl-2-oxobutanoic acid + Ammonia + NADH + H+ (R01434, EC 1.4.1.23). Catalysed by valine dehydrogenase (NAD+): NI25_20165.
  3-Methyl-2-oxobutanoic acid <=> [Dihydrolipoyllysine-residue (2-methylpropanoyl)transferase] S-(2-methylpropanoyl)dihydrolipoyllysine. 3-Methyl-2-oxobutanoic acid + Enzyme N6-(lipoyl)lysine <=> [Dihydrolipoyllysine-residue (2-methylpropanoyl)transferase] S-(2-methylpropanoyl)dihydrolipoyllysine + CO2 (R01701, EC 1.2.4.4). Catalysed by 2-oxoisovalerate dehydrogenase E1 component subunit alpha: NI25_18710, NI25_18785; 2-oxoisovalerate dehydrogenase E1 component subunit beta: NI25_18705, NI25_18780.
  2-Oxobutanoate <=> Propanoyl-CoA. 2-Oxobutanoate + CoA <=> Propanoyl-CoA + Formate (R06987, EC 2.3.1.54). Catalysed by formate C-acetyltransferase: NI25_03705.
  2-Oxobutanoate <=> 2-(alpha-Hydroxypropyl)thiamine diphosphate. 2-Oxobutanoate + Thiamin diphosphate <=> 2-(alpha-Hydroxypropyl)thiamine diphosphate + CO2 (R10996, EC 1.2.4.4). Catalysed by 2-oxoisovalerate dehydrogenase E1 component subunit alpha: NI25_18710, NI25_18785; 2-oxoisovalerate dehydrogenase E1 component subunit beta: NI25_18705, NI25_18780.
  2-(alpha-Hydroxypropyl)thiamine diphosphate <=> Enzyme N6-(S-propyldihydrolipoyl)lysine. 2-(alpha-Hydroxypropyl)thiamine diphosphate + Enzyme N6-(lipoyl)lysine <=> Enzyme N6-(S-propyldihydrolipoyl)lysine + Thiamin diphosphate (R10997, EC 1.2.4.4). Catalysed by 2-oxoisovalerate dehydrogenase E1 component subunit alpha: NI25_18710, NI25_18785; 2-oxoisovalerate dehydrogenase E1 component subunit beta: NI25_18705, NI25_18780.
  (S)-3-Methyl-2-oxopentanoic acid <=> [Dihydrolipoyllysine-residue (2-methylpropanoyl)transferase] S-(2-methylbutanoyl)dihydrolipoyllysine. (S)-3-Methyl-2-oxopentanoic acid + Enzyme N6-(lipoyl)lysine <=> [Dihydrolipoyllysine-residue (2-methylpropanoyl)transferase] S-(2-methylbutanoyl)dihydrolipoyllysine + CO2 (R04225, EC 1.2.4.4). Catalysed by 2-oxoisovalerate dehydrogenase E1 component subunit alpha: NI25_18710, NI25_18785; 2-oxoisovalerate dehydrogenase E1 component subunit beta: NI25_18705, NI25_18780.
  (S)-2-Methylbutanoyl-CoA <=> [Dihydrolipoyllysine-residue (2-methylpropanoyl)transferase] S-(2-methylbutanoyl)dihydrolipoyllysine. (S)-2-Methylbutanoyl-CoA + Enzyme N6-(dihydrolipoyl)lysine <=> CoA + [Dihydrolipoyllysine-residue (2-methylpropanoyl)transferase] S-(2-methylbutanoyl)dihydrolipoyllysine (R03174, EC 2.3.1.168). Catalysed by 2-oxoisovalerate dehydrogenase E2 component (dihydrolipoyl transacylase): NI25_18700, NI25_18775.
  alpha-D-Glucose <=> D-Fructose (R00878, EC 5.3.1.5). Catalysed by xylose isomerase: NI25_33360.
  D-Fructose <=> D-Fructose 6-phosphate. ATP + D-Fructose <=> ADP + D-Fructose 6-phosphate (R00760, EC 2.7.1.4). Catalysed by fructokinase: NI25_29385.
  D-Fructose 1-phosphate <=> Glycerone phosphate. D-Fructose 1-phosphate <=> Glycerone phosphate + D-Glyceraldehyde (R02568, EC 4.1.2.13). Catalysed by fructose-bisphosphate aldolase, class II: NI25_17915, NI25_33965.
  D-Fructose 1-phosphate <=> D-Fructose 1,6-bisphosphate. ATP + D-Fructose 1-phosphate <=> ADP + D-Fructose 1,6-bisphosphate (R13203, EC 2.7.1.56). Catalysed by 1-phosphofructokinase: NI25_22735.
  D-Fructose <=> D-Fructose 1-phosphate. Protein N(pi)-phospho-L-histidine + D-Fructose <=> Protein histidine + D-Fructose 1-phosphate (R03232, EC 2.7.1.202). Catalysed by fructose PTS system EIIBC or EIIC component: NI25_22740.
  alpha-D-Glucose <=> beta-D-Glucose (R01602, EC 5.1.3.3). Catalysed by aldose 1-epimerase: NI25_17925, NI25_27060, NI25_27125.
  beta-D-Glucose <=> beta-D-Glucose 6-phosphate. ATP + beta-D-Glucose <=> ADP + beta-D-Glucose 6-phosphate (R01600, EC 2.7.1.2). Catalysed by glucokinase: NI25_07990, NI25_08820, NI25_21750, NI25_28545, NI25_33800, NI25_34230.
  beta-D-Glucose <=> beta-D-Glucose 6-phosphate. Polyphosphate + beta-D-Glucose <=> Polyphosphate + beta-D-Glucose 6-phosphate (R02187, EC 2.7.1.63). Catalysed by polyphosphate glucokinase: NI25_13740.
  alpha-D-Glucose 6-phosphate <=> alpha-D-Glucose. Protein N(pi)-phospho-L-histidine + D-Glucose <=> Protein histidine + alpha-D-Glucose 6-phosphate (R02738, EC 2.7.1.199). Catalysed by sugar PTS system EIIA component: NI25_32240.
  CTP <=> CMP. CTP + H2O <=> CMP + Diphosphate (R00515, EC 3.6.1.-). Catalysed by nucleoside triphosphate pyrophosphatase: NI25_14290.
  CMP <=> Cytidine. CMP + H2O <=> Cytidine + Orthophosphate (R00511, EC 3.1.3.5). Catalysed by 5'-nucleotidase: NI25_21140; 5'-nucleotidase: NI25_24570.
  Cytidine <=> Uridine. Cytidine + H2O <=> Uridine + Ammonia (R01878, EC 3.5.4.5). Catalysed by cytidine deaminase: NI25_14505.
  Uracil <=> Cytosine. Cytosine + H2O <=> Uracil + Ammonia (R00974, EC 3.5.4.1). Catalysed by cytosine/creatinine deaminase: NI25_15885.
  Uracil <=> Pseudouridine 5'-phosphate. Uracil + D-Ribose 5-phosphate <=> Pseudouridine 5'-phosphate + H2O (R01055, EC 4.2.1.70). Catalysed by pseudouridylate synthase: NI25_29310.
  CMP <=> Cytidine. ATP + Cytidine <=> ADP + CMP (R00513, EC 2.7.1.48). Catalysed by uridine kinase: NI25_14420.
  CMP <=> Cytidine. UTP + Cytidine <=> UDP + CMP (R00516). Catalysed by uridine kinase: NI25_14420.
  CMP <=> Cytidine. GTP + Cytidine <=> GDP + CMP (R00517, EC 2.7.1.48). Catalysed by uridine kinase: NI25_14420.
  CMP <=> Cytidine. dATP + Cytidine <=> dADP + CMP (R01548). Catalysed by uridine kinase: NI25_14420.
  CMP <=> Cytidine. dGTP + Cytidine <=> dGDP + CMP (R02091). Catalysed by uridine kinase: NI25_14420.
  CMP <=> Cytidine. dCTP + Cytidine <=> dCDP + CMP (R02371). Catalysed by uridine kinase: NI25_14420.
  CMP <=> Cytidine. dUTP + Cytidine <=> dUDP + CMP (R02372). Catalysed by uridine kinase: NI25_14420.
  CDP <=> CMP. ATP + CMP <=> ADP + CDP (R00512, EC 2.7.4.25). Catalysed by CMP/dCMP kinase: NI25_30420.
  dCTP <=> dUTP. dCTP + H2O <=> dUTP + Ammonia (R02325, EC 3.5.4.13). Catalysed by dCTP deaminase: NI25_18050.
  dUDP <=> dUMP. ATP + dUMP <=> ADP + dUDP (R02098, EC 2.7.4.9). Catalysed by dTMP kinase: NI25_17320.
  D-Proline <=> 1-Pyrroline-2-carboxylate. D-Proline + Oxygen <=> 1-Pyrroline-2-carboxylate + Hydrogen peroxide (R02894, EC 1.4.3.3). Catalysed by D-amino-acid oxidase: NI25_04725.
  L-Serine <=> Dehydroalanine. L-Serine <=> Dehydroalanine + H2O (R00590, EC 4.3.1.17). Catalysed by L-serine dehydratase: NI25_11885.
  L-Serine <=> L-Cysteine. L-Serine + Hydrogen sulfide <=> L-Cysteine + H2O (R00891, EC 4.2.1.22). Catalysed by cystathionine beta-synthase: NI25_23390.
  L-Serine <=> 5,10-Methylenetetrahydromethanopterin. L-Serine + 5,6,7,8-Tetrahydromethanopterin <=> 5,10-Methylenetetrahydromethanopterin + Glycine + H2O (R09099, EC 2.1.2.1). Catalysed by glycine hydroxymethyltransferase: NI25_11880, NI25_12415, NI25_14760.
  D-Glycerate <=> 2-Hydroxy-3-oxopropanoate. D-Glycerate + NAD+ <=> 2-Hydroxy-3-oxopropanoate + NADH + H+ (R01745, EC 1.1.1.60). Catalysed by 2-hydroxy-3-oxopropionate reductase: NI25_08320.
  D-Glycerate <=> 2-Hydroxy-3-oxopropanoate. D-Glycerate + NADP+ <=> 2-Hydroxy-3-oxopropanoate + NADPH + H+ (R01747, EC 1.1.1.60). Catalysed by 2-hydroxy-3-oxopropionate reductase: NI25_08320.
  Chitin <=> N-Acetyl-D-glucosamine. Chitin + H2O <=> N-Acetyl-D-glucosamine + Chitin (R01206, EC 3.2.1.14). Catalysed by chitinase: NI25_09625, NI25_12355, NI25_31985, NI25_32055.
  Chitosan <=> D-Glucosaminide. Chitosan + H2O <=> D-Glucosaminide + Chitosan (R02833, EC 3.2.1.132). Catalysed by chitosanase: NI25_01975, NI25_29045.
  Chitin <=> Chitobiose. Chitin + H2O <=> Chitobiose + Chitin (R02334, EC 3.2.1.14). Catalysed by chitinase: NI25_09625, NI25_12355, NI25_31985, NI25_32055.
  Chitobiose <=> N-Acetyl-D-glucosamine. Chitobiose + H2O <=> 2 N-Acetyl-D-glucosamine (R00022, EC 3.2.1.52). Catalysed by beta-N-acetylhexosaminidase: NI25_09220, NI25_12995, NI25_25060; hexosaminidase: NI25_14650, NI25_24045, NI25_24925, NI25_36125.
  Uroporphyrinogen I <=> Coproporphyrinogen I. Uroporphyrinogen I <=> Coproporphyrinogen I + 4 CO2 (R04972, EC 4.1.1.37). Catalysed by uroporphyrinogen decarboxylase: NI25_09225.
  Protoporphyrin <=> Magnesium protoporphyrin. ATP + Protoporphyrin + Magnesium cation + H2O <=> ADP + Orthophosphate + Magnesium protoporphyrin + 2 H+ (R03877, EC 6.6.1.1). Catalysed by magnesium chelatase subunit D: NI25_12785, NI25_29960; magnesium chelatase subunit I: NI25_12790.
  Heme <=> Heme O. Heme + H2O + trans,trans-Farnesyl diphosphate <=> Heme O + Diphosphate (R07411, EC 2.5.1.141). Catalysed by heme o synthase: NI25_29525.
  Heme O <=> Heme A. Heme O + H2O + 2 Acceptor <=> Heme A + 2 Reduced acceptor (R07412, EC 1.17.99.9). Catalysed by heme a synthase: NI25_29545.
  Heme <=> Biliverdin. Heme + 6 Reduced ferredoxin + 3 Oxygen + 6 H+ <=> Biliverdin + Fe2+ + CO + 6 Oxidized ferredoxin + 3 H2O (R11579, EC 1.14.15.20). Catalysed by heme oxygenase (biliverdin-producing, ferredoxin): NI25_27775.
  Hydroxyproline <=> L-1-Pyrroline-3-hydroxy-5-carboxylate. Hydroxyproline + NAD+ <=> L-1-Pyrroline-3-hydroxy-5-carboxylate + NADH + H+ (R03291, EC 1.5.1.2). Catalysed by pyrroline-5-carboxylate reductase: NI25_16835.
  Hydroxyproline <=> L-1-Pyrroline-3-hydroxy-5-carboxylate. Hydroxyproline + NADP+ <=> L-1-Pyrroline-3-hydroxy-5-carboxylate + NADPH + H+ (R03293, EC 1.5.1.2). Catalysed by pyrroline-5-carboxylate reductase: NI25_16835.
  L-Proline <=> D-Proline (R01255, EC 5.1.1.4). Catalysed by proline racemase: NI25_07950.
  alpha-D-Ribose 1-phosphate <=> D-Ribose 5-phosphate (R01057, EC 5.4.2.2). Catalysed by phosphoglucomutase: NI25_35495.
  UMP <=> UTP. UTP + H2O <=> UMP + Diphosphate (R00662, EC 3.6.1.-). Catalysed by nucleoside triphosphate pyrophosphatase: NI25_14290.
  UMP <=> Uridine. UMP + H2O <=> Uridine + Orthophosphate (R00963, EC 3.1.3.5). Catalysed by 5'-nucleotidase: NI25_21140; 5'-nucleotidase: NI25_24570.
  UMP <=> Uracil. UMP + Diphosphate <=> Uracil + 5-Phospho-alpha-D-ribose 1-diphosphate (R00966, EC 2.4.2.9). Catalysed by uracil phosphoribosyltransferase: NI25_19860; pyrimidine operon attenuation protein / uracil phosphoribosyltransferase: NI25_31770.
  UMP <=> Uridine. UTP + Uridine <=> UDP + UMP (R00967). Catalysed by uridine kinase: NI25_14420.
  UMP <=> Uridine. GTP + Uridine <=> GDP + UMP (R00968, EC 2.7.1.48). Catalysed by uridine kinase: NI25_14420.
  UMP <=> Uridine. ITP + Uridine <=> IDP + UMP (R00970). Catalysed by uridine kinase: NI25_14420.
  UMP <=> Uridine. dGTP + Uridine <=> dGDP + UMP (R01880). Catalysed by uridine kinase: NI25_14420.
  UMP <=> Uridine. dTTP + Uridine <=> dTDP + UMP (R02097). Catalysed by uridine kinase: NI25_14420.
  UMP <=> Uridine. dCTP + Uridine <=> dCDP + UMP (R02327). Catalysed by uridine kinase: NI25_14420.
  UMP <=> Uridine. dUTP + Uridine <=> dUDP + UMP (R02332). Catalysed by uridine kinase: NI25_14420.
  Thiamin diphosphate <=> Thiamin monophosphate. Thiamin diphosphate + H2O <=> Thiamin monophosphate + Orthophosphate (R00615, EC 3.6.1.-). Catalysed by ribosome biogenesis GTPase / thiamine phosphate phosphatase: NI25_08630, NI25_13110.
  Thiamin diphosphate <=> Thiamin triphosphate. Thiamin diphosphate + ADP <=> Thiamin triphosphate + AMP (R11319, EC 2.7.4.3). Catalysed by adenylate kinase: NI25_15330.
  1-Phosphatidyl-D-myo-inositol <=> Inositol 1-phosphate. 1-Phosphatidyl-D-myo-inositol + H2O <=> Inositol 1-phosphate + 1,2-Diacyl-sn-glycerol (R03332, EC 3.1.4.3). Catalysed by phospholipase C: NI25_04950.
  Inositol 1-phosphate <=> myo-Inositol. Inositol 1-phosphate + H2O <=> myo-Inositol + Orthophosphate (R01185, EC 3.1.3.25). Catalysed by myo-inositol-1(or 4)-monophosphatase: NI25_01035, NI25_09925.
  myo-Inositol <=> 2,4,6/3,5-Pentahydroxycyclohexanone. myo-Inositol + NAD+ <=> 2,4,6/3,5-Pentahydroxycyclohexanone + NADH + H+ (R01183, EC 1.1.1.18). Catalysed by myo-inositol 2-dehydrogenase / D-chiro-inositol 1-dehydrogenase: NI25_04260, NI25_08015, NI25_34615.
  2,4,6/3,5-Pentahydroxycyclohexanone <=> 3D-3,5/4-Trihydroxycyclohexane-1,2-dione. 2,4,6/3,5-Pentahydroxycyclohexanone <=> 3D-3,5/4-Trihydroxycyclohexane-1,2-dione + H2O (R02782, EC 4.2.1.44). Catalysed by inosose dehydratase: NI25_04270.
  3D-3,5/4-Trihydroxycyclohexane-1,2-dione <=> 5-Deoxy-D-glucuronate. 3D-3,5/4-Trihydroxycyclohexane-1,2-dione + H2O <=> 5-Deoxy-D-glucuronate (R08603, EC 3.7.1.22). Catalysed by 3D-(3,5/4)-trihydroxycyclohexane-1,2-dione acylhydrolase (decyclizing): NI25_04305.
  5-Deoxy-D-glucuronate <=> 2-Deoxy-5-keto-D-gluconic acid (R08503, EC 5.3.1.30). Catalysed by 5-deoxy-glucuronate isomerase: NI25_04300.
  1-Phosphatidyl-D-myo-inositol <=> Phosphatidyl-myo-inositol monomannoside. GDP-D-mannose + 1-Phosphatidyl-D-myo-inositol <=> GDP + Phosphatidyl-myo-inositol monomannoside (R12038, EC 2.4.1.345). Catalysed by phosphatidyl-myo-inositol alpha-mannosyltransferase: NI25_31590.
  Phosphatidyl-myo-inositol monomannoside <=> Triacylated phosphatidyl-myo-inositol monomannoside. Acyl-CoA + Phosphatidyl-myo-inositol monomannoside <=> CoA + Triacylated phosphatidyl-myo-inositol monomannoside (R12039, EC 2.3.1.265). Catalysed by phosphatidylinositol dimannoside acyltransferase: NI25_31585.
  Triacylated phosphatidyl-myo-inositol monomannoside <=> Triacylated phosphatidyl-myo-inositol dimannoside. GDP-D-mannose + Triacylated phosphatidyl-myo-inositol monomannoside <=> GDP + Triacylated phosphatidyl-myo-inositol dimannoside (R12041, EC 2.4.1.346). Catalysed by phosphatidyl-myo-inositol dimannoside synthase: NI25_28515.
  Phosphatidyl-myo-inositol monomannoside <=> Phosphatidyl-myo-inositol dimannoside. GDP-D-mannose + Phosphatidyl-myo-inositol monomannoside <=> GDP + Phosphatidyl-myo-inositol dimannoside (R12040, EC 2.4.1.346). Catalysed by phosphatidyl-myo-inositol dimannoside synthase: NI25_28515.
  Phosphatidyl-myo-inositol dimannoside <=> Triacylated phosphatidyl-myo-inositol dimannoside. Acyl-CoA + Phosphatidyl-myo-inositol dimannoside <=> CoA + Triacylated phosphatidyl-myo-inositol dimannoside (R12042, EC 2.3.1.265). Catalysed by phosphatidylinositol dimannoside acyltransferase: NI25_31585.
  Menaquinone <=> Menaquinol. Menaquinone + H+ + NADH <=> Menaquinol + NAD+ (R02964, EC 1.6.5.2). Catalysed by NAD(P)H dehydrogenase (quinone): NI25_00625; NAD(P)H dehydrogenase (quinone): NI25_16000.
  4-Hydroxybenzoate <=> 4-Hydroxybenzaldehyde. 4-Hydroxybenzaldehyde + NAD+ + H2O <=> 4-Hydroxybenzoate + NADH + H+ (R01293, EC 1.2.1.28). Catalysed by benzaldehyde dehydrogenase (NAD): NI25_35465.
  4-Hydroxybenzaldehyde <=> 4-Cresol. 4-Cresol + 4 Oxidized azurin + H2O <=> 4-Hydroxybenzaldehyde + 4 Reduced azurin + 4 H+ (R02675, EC 1.17.9.1). Catalysed by 4-cresol dehydrogenase (hydroxylating) flavoprotein subunit: NI25_07845.
  4-Hydroxybenzoate <=> 3,4-Dihydroxybenzoate. 4-Hydroxybenzoate + Oxygen + NADPH + H+ <=> 3,4-Dihydroxybenzoate + NADP+ + H2O (R01298, EC 1.14.13.2). Catalysed by p-hydroxybenzoate 3-monooxygenase: NI25_23355.
  2-Polyprenyl-6-methoxy-1,4-benzoquinone <=> 2-Polyprenyl-3-methyl-6-methoxy-1,4-benzoquinone. 2-Polyprenyl-6-methoxy-1,4-benzoquinone + S-Adenosyl-L-methionine <=> 2-Polyprenyl-3-methyl-6-methoxy-1,4-benzoquinone + S-Adenosyl-L-homocysteine (R08774). Catalysed by demethylmenaquinone methyltransferase / 2-methoxy-6-polyprenyl-1,4-benzoquinol methylase: NI25_16295.
  Links Ubiquinol and Ubiquinone. 2 Ubiquinol + Oxygen + 4 H+ <=> 2 Ubiquinone + 2 H2O + 4 H+ (R11325, EC 7.1.1.7). Catalysed by cytochrome bd ubiquinol oxidase subunit I: NI25_19485; cytochrome bd ubiquinol oxidase subunit II: NI25_19490.
  L-Homocysteine <=> L-Methionine. S-Methyl-L-methionine + L-Homocysteine <=> 2 L-Methionine (R11063, EC 2.1.1.10). Catalysed by homocysteine S-methyltransferase: NI25_08700.
  meso-2,6-Diaminoheptanedioate <=> UDP-N-acetylmuramoyl-L-alanyl-gamma-D-glutamyl-meso-2,6-diaminopimelate. ATP + UDP-N-acetylmuramoyl-L-alanyl-D-glutamate + meso-2,6-Diaminoheptanedioate <=> ADP + Orthophosphate + UDP-N-acetylmuramoyl-L-alanyl-gamma-D-glutamyl-meso-2,6-diaminopimelate (R02788, EC 6.3.2.13). Catalysed by UDP-N-acetylmuramoyl-L-alanyl-D-glutamate--2,6-diaminopimelate ligase: NI25_28730.
  UDP-N-acetylmuramoyl-L-alanyl-gamma-D-glutamyl-meso-2,6-diaminopimelate <=> UDP-N-acetylmuramoyl-L-alanyl-D-glutamyl-6-carboxy-L-lysyl-D-alanyl-D-alanine. ATP + UDP-N-acetylmuramoyl-L-alanyl-gamma-D-glutamyl-meso-2,6-diaminopimelate + D-Alanyl-D-alanine <=> ADP + Orthophosphate + UDP-N-acetylmuramoyl-L-alanyl-D-glutamyl-6-carboxy-L-lysyl-D-alanyl-D-alanine (R04617, EC 6.3.2.10). Catalysed by UDP-N-acetylmuramoyl-tripeptide--D-alanyl-D-alanine ligase: NI25_28735.
  UDP-N-acetylmuramoyl-L-alanyl-D-glutamyl-6-carboxy-L-lysyl-D-alanyl-D-alanine <=> Undecaprenyl-diphospho-N-acetylmuramoyl-L-alanyl-D-glutamyl-meso-2,6-diaminopimeloyl-D-alanyl-D-alanine. UDP-N-acetylmuramoyl-L-alanyl-D-glutamyl-6-carboxy-L-lysyl-D-alanyl-D-alanine + di-trans,poly-cis-Undecaprenyl phosphate <=> UMP + Undecaprenyl-diphospho-N-acetylmuramoyl-L-alanyl-D-glutamyl-meso-2,6-diaminopimeloyl-D-alanyl-D-alanine (R05630, EC 2.7.8.13). Catalysed by phospho-N-acetylmuramoyl-pentapeptide-transferase: NI25_28740.
  Undecaprenyl-diphospho-N-acetylmuramoyl-L-alanyl-D-glutamyl-meso-2,6-diaminopimeloyl-D-alanyl-D-alanine <=> Undecaprenyl-diphospho-N-acetylmuramoyl-(N-acetylglucosamine)-L-alanyl-D-glutamyl-meso-2,6-diaminopimeloyl-D-alanyl-D-alanine. Undecaprenyl-diphospho-N-acetylmuramoyl-L-alanyl-D-glutamyl-meso-2,6-diaminopimeloyl-D-alanyl-D-alanine + UDP-N-acetyl-alpha-D-glucosamine <=> Undecaprenyl-diphospho-N-acetylmuramoyl-(N-acetylglucosamine)-L-alanyl-D-glutamyl-meso-2,6-diaminopimeloyl-D-alanyl-D-alanine + UDP (R05032, EC 2.4.1.227). Catalysed by UDP-N-acetylglucosamine--N-acetylmuramyl-(pentapeptide) pyrophosphoryl-undecaprenol N-acetylglucosamine transferase: NI25_28755.
  Sucrose <=> D-Glucose + D-Fructose. Sucrose + H2O <=> D-Fructose + D-Glucose (R00801, EC 3.2.1.20). Catalysed by alpha-glucosidase: NI25_04130, NI25_18540, NI25_28020, NI25_29480, NI25_32220.
  alpha,alpha-Trehalose <=> D-Glucose. alpha,alpha-Trehalose + Orthophosphate <=> D-Glucose + beta-D-Glucose 1-phosphate (R02727, EC 2.4.1.64). Catalysed by alpha,alpha-trehalose phosphorylase: NI25_02250.
  UDP-glucose <=> alpha,alpha'-Trehalose 6-phosphate. UDP-glucose + alpha-D-Glucose 6-phosphate <=> UDP + alpha,alpha'-Trehalose 6-phosphate (R02737, EC 2.4.1.15). Catalysed by trehalose 6-phosphate synthase: NI25_21775.
  alpha,alpha'-Trehalose 6-phosphate <=> alpha,alpha-Trehalose. alpha,alpha'-Trehalose 6-phosphate + H2O <=> alpha,alpha-Trehalose + Orthophosphate (R02778, EC 3.1.3.12). Catalysed by trehalose 6-phosphate phosphatase: NI25_21765.
  Cellulose <=> Cellobiose. Cellulose + H2O <=> Cellulose + Cellobiose (R02886, EC 3.2.1.91). Catalysed by cellulose 1,4-beta-cellobiosidase: NI25_05665.
  Cellobiose <=> D-Glucose. Cellobiose + H2O <=> 2 D-Glucose (R00306, EC 3.2.1.21). Catalysed by beta-glucosidase: NI25_00980, NI25_05390, NI25_10855; beta-glucosidase: NI25_05355, NI25_24860, NI25_26380, NI25_33885, NI25_35965.
  Cellulose <=> Cellodextrin. Cellulose + H2O <=> Cellulose + Cellodextrin (R11307, EC 3.2.1.4). Catalysed by endoglucanase: NI25_02485, NI25_24585, NI25_31950, NI25_36035, NI25_36320.
  Cellodextrin <=> Cellobiose. Cellodextrin + (n-2) H2O <=> (n-2) D-Glucose + Cellobiose (R02887, EC 3.2.1.21). Catalysed by beta-glucosidase: NI25_00980, NI25_05390, NI25_10855; beta-glucosidase: NI25_05355, NI25_24860, NI25_26380, NI25_33885, NI25_35965.
  Cellodextrin <=> Cellobiose (R11308, EC 3.2.1.4, 3.2.1.91). Catalysed by endoglucanase: NI25_02485, NI25_24585, NI25_31950, NI25_36035, NI25_36320; cellulose 1,4-beta-cellobiosidase: NI25_05665.
  beta-D-Glucoside <=> D-Glucose. beta-D-Glucoside + H2O <=> D-Glucose + ROH (R03527, EC 3.2.1.21). Catalysed by beta-glucosidase: NI25_00980, NI25_05390, NI25_10855; beta-glucosidase: NI25_05355, NI25_24860, NI25_26380, NI25_33885, NI25_35965.
  D-Glucuronolactone <=> D-Glucarate. D-Glucuronolactone + NAD+ + 2 H2O <=> D-Glucarate + NADH + H+ (R02957, EC 1.2.1.3). Catalysed by aldehyde dehydrogenase (NAD+): NI25_14340, NI25_17220, NI25_30650, NI25_36745.
  D-Glucarate <=> 5-Dehydro-4-deoxy-D-glucarate. D-Glucarate <=> 5-Dehydro-4-deoxy-D-glucarate + H2O (R02752, EC 4.2.1.40). Catalysed by glucarate dehydratase: NI25_26330.
  5-Dehydro-4-deoxy-D-glucarate <=> 2,5-Dioxopentanoate. 5-Dehydro-4-deoxy-D-glucarate <=> 2,5-Dioxopentanoate + H2O + CO2 (R02279, EC 4.2.1.41). Catalysed by 5-dehydro-4-deoxyglucarate dehydratase: NI25_29725.
  2,5-Dioxopentanoate <=> 2-Oxoglutarate. 2,5-Dioxopentanoate + NAD+ + H2O <=> 2-Oxoglutarate + NADH + H+ (R11768, EC 1.2.1.-). Catalysed by alpha-ketoglutaric semialdehyde dehydrogenase: NI25_03890.

This pathway is Metabolic pathways - Streptomyces sp. CCM_MD2014.
KEGG pathway strd01100
